One subsystem of NT5072 (franciscozorrilla/melanie_screen_GEMs), a genome-scale metabolic model of an organism or community that the file does not name: 5 reactions and 4 genes.
The model file names no subsystems; reactions are grouped by the subsystem or pathway that their identifiers have in BiGG, VMH, KEGG or MetaCyc, so a group may be only a fragment of its pathway.

reaction | equation | compartment | EC | gene rule | PMID
Malic enzyme (NAD) | L-Malate + NAD+ -> CO2 + NADH + Pyruvate | cytosol | 1.1.1.39 | NZ_JVGP01000012_1_64 | -
Inorganic diphosphatase | H2O + Diphosphate -> H+ + 2 Phosphate | cytosol | 3.6.1.1 | NZ_JVGP01000026_1_10 or NZ_JVGP01000033_1_132 | -
Inorganic triphosphatase | H2O + Inorganic triphosphate -> H+ + Phosphate + Diphosphate | cytosol | 3.6.1.25 | - | -
Phosphoenolpyruvate carboxylase | CO2 + H2O + Phosphoenolpyruvate -> H+ + Oxaloacetate + Phosphate | cytosol | 4.1.1.31 | NZ_JVGP01000013_1_272 | -
Phosphoenolpyruvate carboxykinase | ATP + Oxaloacetate -> ADP + CO2 + Phosphoenolpyruvate | cytosol | 4.1.1.49 | - | -

Genes: NZ_JVGP01000012_1_64, NZ_JVGP01000026_1_10, NZ_JVGP01000033_1_132, NZ_JVGP01000013_1_272

Subsystem: Anaplerotic Reactions